A KEGG organism pathway
Organism: Lactiplantibacillus plantarum B21 (Prokaryotes > Bacteria > Bacilli > Lactiplantibacillus)
The steps and any description are KEGG's general ones. This genome's genes are matched to them by orthology.

Reactions
  1-Acyl-sn-glycerol 3-phosphate => Phosphatidate. Phosphatidate + CoA <=> 1-Acyl-sn-glycerol 3-phosphate + Acyl-CoA (R02241, EC 2.3.1.51). Catalysed by 1-acyl-sn-glycerol-3-phosphate acyltransferase: SH83_08495.
  Glycerol => sn-Glycerol 3-phosphate. ATP + Glycerol <=> ADP + sn-Glycerol 3-phosphate (R00847, EC 2.7.1.30). Catalysed by glycerol kinase: glpK (SH83_01635), glpK (SH83_03380).
  Acyl phosphate + sn-Glycerol 3-phosphate => 1-Acyl-sn-glycerol 3-phosphate. Acyl phosphate + sn-Glycerol 3-phosphate <=> 1-Acyl-sn-glycerol 3-phosphate + Orthophosphate (R12241, EC 2.3.1.275). Catalysed by acyl phosphate:glycerol-3-phosphate acyltransferase: SH83_07645.
  1,2-Diacyl-sn-glycerol => Phosphatidate. ATP + 1,2-Diacyl-sn-glycerol <=> ADP + Phosphatidate (R02240, EC 2.7.1.107). Catalysed by diacylglycerol kinase (ATP): SH83_04770.
  Diglucosyldiacylglycerol => Glycerophosphoglycoglycerolipid. Phosphatidylglycerol + Diglucosyldiacylglycerol <=> 1,2-Diacyl-sn-glycerol + Glycerophosphoglycoglycerolipid (R05081, EC 2.7.8.20). Catalysed by lipoteichoic acid synthase: SH83_05325, SH83_10940.
  Digalactosyl-diacylglycerol => 1,2-Diacyl-3-beta-D-galactosyl-sn-glycerol. Digalactosyl-diacylglycerol + H2O <=> 1,2-Diacyl-3-beta-D-galactosyl-sn-glycerol + D-Galactose (R04470, EC 3.2.1.22). Catalysed by alpha-galactosidase: SH83_00790, SH83_14435.
  1,2-Diacyl-sn-glycerol => 1,2-Diacyl-3-alpha-D-glucosyl-sn-glycerol. UDP-glucose + 1,2-Diacyl-sn-glycerol <=> UDP + 1,2-Diacyl-3-alpha-D-glucosyl-sn-glycerol (R10850, EC 2.4.1.337). Catalysed by 1,2-diacylglycerol 3-alpha-glucosyltransferase: SH83_05295.
  alpha-Kojibiosyldiacylglycerol => Glycerophosphoglycoglycerolipid. Phosphatidylglycerol + alpha-Kojibiosyldiacylglycerol <=> 1,2-Diacyl-sn-glycerol + Glycerophosphoglycoglycerolipid (R10849, EC 2.7.8.20). Catalysed by lipoteichoic acid synthase: SH83_05325, SH83_10940.
  Glycerone => Glycerone phosphate. Phosphoenolpyruvate + Glycerone <=> Pyruvate + Glycerone phosphate (R01012, EC 2.7.1.121). Catalysed by phosphoenolpyruvate---glycerone phosphotransferase subunit DhaK: SH83_00705; phosphoenolpyruvate---glycerone phosphotransferase subunit DhaL: SH83_00710; phosphoenolpyruvate---glycerone phosphotransferase subunit DhaM: SH83_00715.
  D-Glycerate => 2-Phospho-D-glycerate. D-Glycerate + ATP <=> 2-Phospho-D-glycerate + ADP (R08572, EC 2.7.1.165). Catalysed by glycerate 2-kinase: SH83_13625.
  Glycerol <=> D-Glyceraldehyde. Glycerol + NADP+ <=> D-Glyceraldehyde + NADPH + H+ (R01041, EC 1.1.1.2). Catalysed by alcohol dehydrogenase (NADP+): SH83_13155.
  3-Hydroxypropanal => Propane-1,3-diol. Propane-1,3-diol + NAD+ <=> 3-Hydroxypropanal + NADH + H+ (R03119, EC 1.1.1.202). Catalysed by 1,3-propanediol dehydrogenase: SH83_12770.
  Acyl-[acyl-carrier protein] => Acyl phosphate. Acyl-[acyl-carrier protein] + Orthophosphate <=> Acyl phosphate + Acyl-carrier protein (R12240, EC 2.3.1.274). Catalysed by phosphate acyltransferase: SH83_06780.

This pathway is Glycerolipid metabolism - Lactiplantibacillus plantarum B21.
KEGG pathway lpb00561
Class: Metabolism > Lipid metabolism
